Pyrimidine metabolism in Parageobacillus toebii
Subsystem of Parageobacillus_toebii_MAG_01_testmultiplegenomes (TheMEMOLab/SalmonMicrobialGenomeAtlas_SMGA), a genome-scale metabolic model of Parageobacillus toebii. It holds 40 reactions and 14 genes.
The model file names no subsystems; reactions are grouped by the subsystem or pathway that their identifiers have in BiGG, VMH, KEGG or MetaCyc, so a group may be only a fragment of its pathway.

- ATP + UDP → ADP + UTP in the cytosol. ATP UDP phosphotransferase (EC 2.7.4.6), encoded by unknown gene.
- UTP + Cytidine → H+ + UDP + CMP in the cytosol. UTP cytidine 5 phosphotransferase (EC 2.7.1.48), encoded by Parageobacillus_toebii_MAG_01__testmultiplegenomes.RAST.CDS.630.
- ATP + Ammonium + UTP → 2 H+ + ADP + Phosphate + CTP in the cytosol. UTP ammonia ligase ADP forming (EC 6.3.4.2), encoded by Parageobacillus_toebii_MAG_01__testmultiplegenomes.RAST.CDS.1029.
- H2O + CTP → 2 H+ + Diphosphate + CMP in the cytosol. CTP diphosphohydrolase diphosphate forming (EC 3.6.1.-, 3.6.1.65, 3.6.1.8), encoded by Parageobacillus_toebii_MAG_01__testmultiplegenomes.RAST.CDS.1643.
- ATP + H2O + L-Glutamine + UTP → 2 H+ + ADP + Phosphate + L-Glutamate + CTP in the cytosol. UTP L glutamine amido ligase ADP forming (EC 6.3.4.2), encoded by Parageobacillus_toebii_MAG_01__testmultiplegenomes.RAST.CDS.1029.
- H2O + UTP → 2 H+ + Diphosphate + UMP in the cytosol. Uridine triphosphate pyrophosphohydrolase (EC 3.6.1.19, 3.6.1.8), encoded by Parageobacillus_toebii_MAG_01__testmultiplegenomes.RAST.CDS.1643.
- ATP + H+ + UMP → ADP + UDP in the cytosol. ATP UMP phosphotransferase (EC 2.7.4.14, 2.7.4.22, 2.7.4.4), encoded by unknown gene.
- H2O + UMP → Phosphate + Uridine in the cytosol. Uridine 5 monophosphate phosphohydrolase (EC 3.1.3.5), encoded by Parageobacillus_toebii_MAG_01__testmultiplegenomes.RAST.CDS.481.
- ATP + Uridine → H+ + ADP + UMP in the cytosol. ATP uridine 5 phosphotransferase (EC 2.7.1.48), encoded by Parageobacillus_toebii_MAG_01__testmultiplegenomes.RAST.CDS.630.
- ITP + Uridine ⇌ H+ + UMP + IDP in the cytosol. ITP uridine 5 phosphotransferase (EC 2.7.1.48), encoded by Parageobacillus_toebii_MAG_01__testmultiplegenomes.RAST.CDS.630.
- Cytidine + ITP ⇌ H+ + CMP + IDP in the cytosol. ITP cytidine 5 phosphotransferase (EC 2.7.1.48), encoded by Parageobacillus_toebii_MAG_01__testmultiplegenomes.RAST.CDS.630.
- Uridine + DATP ⇌ H+ + UMP + DADP in the cytosol. dATP uridine 5 phosphotransferase (EC 2.7.1.48), encoded by Parageobacillus_toebii_MAG_01__testmultiplegenomes.RAST.CDS.630.
- Cytidine + DATP ⇌ H+ + CMP + DADP in the cytosol. dATP cytidine 5 phosphotransferase (EC 2.7.1.48), encoded by Parageobacillus_toebii_MAG_01__testmultiplegenomes.RAST.CDS.630.
- Uridine + DGTP ⇌ H+ + UMP + DGDP in the cytosol. dGTP uridine 5 phosphotransferase (EC 2.7.1.48), encoded by Parageobacillus_toebii_MAG_01__testmultiplegenomes.RAST.CDS.630.
- Cytidine + DGTP ⇌ H+ + CMP + DGDP in the cytosol. dGTP cytidine 5 phosphotransferase (EC 2.7.1.48), encoded by Parageobacillus_toebii_MAG_01__testmultiplegenomes.RAST.CDS.630.
- Uridine + DCTP ⇌ H+ + UMP + DCDP in the cytosol. dCTP uridine 5 phosphotransferase (EC 2.7.1.48), encoded by Parageobacillus_toebii_MAG_01__testmultiplegenomes.RAST.CDS.630.
- ATP + H+ + DCMP ⇌ ADP + DCDP in the cytosol. ATP dCMP phosphotransferase (EC 2.7.4.14, 2.7.4.25), encoded by Parageobacillus_toebii_MAG_01__testmultiplegenomes.RAST.CDS.661.
- Cytidine + DCTP ⇌ H+ + CMP + DCDP in the cytosol. dCTP cytidine 5 phosphotransferase (EC 2.7.1.48), encoded by Parageobacillus_toebii_MAG_01__testmultiplegenomes.RAST.CDS.630.
- Uridine + DUTP ⇌ H+ + UMP + DUDP in the cytosol. dUTP uridine 5 phosphotransferase (EC 2.7.1.48), encoded by Parageobacillus_toebii_MAG_01__testmultiplegenomes.RAST.CDS.630.
- Cytidine + DUTP ⇌ H+ + CMP + DUDP in the cytosol. dUTP cytidine 5 phosphotransferase (EC 2.7.1.48), encoded by Parageobacillus_toebii_MAG_01__testmultiplegenomes.RAST.CDS.630.
- UTP + Uridine → H+ + UDP + UMP in the cytosol. UTP uridine 5 phosphotransferase (EC 2.7.1.48), encoded by Parageobacillus_toebii_MAG_01__testmultiplegenomes.RAST.CDS.630.
- GTP + Uridine → H+ + UMP + GDP in the cytosol. GTP uridine 5 phosphotransferase (EC 2.7.1.48), encoded by Parageobacillus_toebii_MAG_01__testmultiplegenomes.RAST.CDS.630.
- Uridine + DTTP → H+ + UMP + DTDP in the cytosol. dTTP uridine 5 phosphotransferase (EC 2.7.1.48), encoded by Parageobacillus_toebii_MAG_01__testmultiplegenomes.RAST.CDS.630.
- ATP + DTDP → ADP + DTTP in the cytosol. ATP dTDP phosphotransferase (EC 2.7.4.6), encoded by unknown gene.
- Cytidine + DTTP → H+ + CMP + DTDP in the cytosol. dTTP cytidine 5 phosphotransferase (EC 2.7.1.48), encoded by Parageobacillus_toebii_MAG_01__testmultiplegenomes.RAST.CDS.630.
- H2O + CMP → Phosphate + Cytidine in the cytosol. Cytidine 5 monophosphate phosphohydrolase (EC 3.1.3.5, 3.1.3.91), encoded by Parageobacillus_toebii_MAG_01__testmultiplegenomes.RAST.CDS.481.
- ATP + Cytidine → H+ + ADP + CMP in the cytosol. ATP cytidine 5 phosphotransferase (EC 2.7.1.-, 2.7.1.213, 2.7.1.48), encoded by Parageobacillus_toebii_MAG_01__testmultiplegenomes.RAST.CDS.630.
- GTP + Cytidine → H+ + GDP + CMP in the cytosol. GTP cytidine 5 phosphotransferase (EC 2.7.1.-, 2.7.1.48), encoded by Parageobacillus_toebii_MAG_01__testmultiplegenomes.RAST.CDS.630.
- H2O + H+ + Cytidine → Ammonium + Uridine in the cytosol. Cytidine aminohydrolase (EC 3.5.4.5), encoded by Parageobacillus_toebii_MAG_01__testmultiplegenomes.RAST.CDS.2203.
- ATP + H+ + CMP ⇌ ADP + CDP in the cytosol. ATP CMP phosphotransferase (EC 2.7.4.14, 2.7.4.25), encoded by Parageobacillus_toebii_MAG_01__testmultiplegenomes.RAST.CDS.661.
- CDP + Reduced thioredoxin → H2O + DCDP + Oxidized thioredoxin in the cytosol. 2 Deoxycytidine diphosphate oxidized thioredoxin 2 oxidoreductase (EC 1.17.4.1), encoded by Parageobacillus_toebii_MAG_01__testmultiplegenomes.RAST.CDS.144.
- H+ + Nicotinamide adenine dinucleotide phosphate - reduced + Oxidized thioredoxin ⇌ Nicotinamide adenine dinucleotide phosphate + Reduced thioredoxin in the cytosol. NADPH oxidized thioredoxin oxidoreductase (EC 1.6.4.5, 1.8.1.9), encoded by Parageobacillus_toebii_MAG_01__testmultiplegenomes.RAST.CDS.1760 or Parageobacillus_toebii_MAG_01__testmultiplegenomes.RAST.CDS.1950 or Parageobacillus_toebii_MAG_01__testmultiplegenomes.RAST.CDS.1569 or Parageobacillus_toebii_MAG_01__testmultiplegenomes.RAST.CDS.672.
- UDP + Reduced thioredoxin → H2O + DUDP + Oxidized thioredoxin in the cytosol. 2 Deoxyuridine 5 diphosphate oxidized thioredoxin 2 oxidoreductase (EC 1.17.4.1), encoded by Parageobacillus_toebii_MAG_01__testmultiplegenomes.RAST.CDS.144.
- 2 ATP + H2O + L-Glutamine + Bicarbonate → 2 H+ + 2 ADP + Phosphate + L-Glutamate + Carbamoyl phosphate in the cytosol. hydrogen carbonate L glutamine amido ligase ADP forming carbamate phosphorylating (EC 6.3.5.5), encoded by Parageobacillus_toebii_MAG_01__testmultiplegenomes.RAST.CDS.1249.
- H2O + DTMP → Phosphate + Thymidine in the cytosol. Thymidylate 5 phosphohydrolase (EC 3.1.3.35, 3.1.3.5), encoded by Parageobacillus_toebii_MAG_01__testmultiplegenomes.RAST.CDS.481.
- H2O + DUMP → Phosphate + Deoxyuridine in the cytosol. 2 Deoxyuridine 5 monophosphate phosphohydrolase (EC 3.1.3.5), encoded by Parageobacillus_toebii_MAG_01__testmultiplegenomes.RAST.CDS.481.
- Phosphate + Deoxyuridine ⇌ 2-Deoxy-D-ribose 1-phosphate + Uracil in the cytosol. deoxyuridine orthophosphate 2 deoxy D ribosyltransferase (EC 2.4.2.1, 2.4.2.23, 2.4.2.3), encoded by Parageobacillus_toebii_MAG_01__testmultiplegenomes.RAST.CDS.503.
- H2O + DCMP → Phosphate + Deoxycytidine in the cytosol. 2 Deoxycytidine 5 monophosphate phosphohydrolase (EC 3.1.3.-, 3.1.3.5), encoded by Parageobacillus_toebii_MAG_01__testmultiplegenomes.RAST.CDS.481.
- ATP + Deoxycytidine → H+ + ADP + DCMP in the cytosol. ATP deoxycitidine 5 phosphotransferase (EC 2.7.1.145, 2.7.1.74), encoded by Parageobacillus_toebii_MAG_01__testmultiplegenomes.RAST.CDS.2270.
- H2O + H+ + Deoxycytidine → Ammonium + Deoxyuridine in the cytosol. Deoxycytidine aminohydrolase (EC 3.5.4.14, 3.5.4.5), encoded by Parageobacillus_toebii_MAG_01__testmultiplegenomes.RAST.CDS.2203.